A KEGG organism pathway
Organism: Leptolyngbya sp. 7M (Prokaryotes > Bacteria > Cyanobacteriota > Leptolyngbya)
Genes are placed on KEGG's reference pathway by orthology. The organism may not use every step.
Only part of this genome's gene assignments is listed here.

## Reactions
Phytyl diphosphate + Homogentisate => 2-Methyl-6-phytylquinol. Phytyl diphosphate + Homogentisate <=> 2-Methyl-6-phytylquinol + Diphosphate + CO2 (R07500, EC 2.5.1.115). Catalysed by homogentisate phytyltransferase / homogentisate geranylgeranyltransferase: JVX88_14955.
Geranylgeranyl diphosphate + Homogentisate => 6-Geranylgeranyl-2-methylbenzene-1,4-diol. Geranylgeranyl diphosphate + Homogentisate <=> Diphosphate + 6-Geranylgeranyl-2-methylbenzene-1,4-diol + CO2 (R10708, EC 2.5.1.116). Catalysed by homogentisate phytyltransferase / homogentisate geranylgeranyltransferase: JVX88_14955.
2-Succinylbenzoate => 2-Succinylbenzoyl-CoA. ATP + 2-Succinylbenzoate + CoA <=> AMP + Diphosphate + 2-Succinylbenzoyl-CoA (R04030, EC 6.2.1.26). Catalysed by o-succinylbenzoate---CoA ligase: JVX88_15335.
4-Hydroxybenzoate + all-trans-Polyprenyl diphosphate => 4-Hydroxy-3-polyprenylbenzoate. all-trans-Polyprenyl diphosphate + 4-Hydroxybenzoate <=> 4-Hydroxy-3-polyprenylbenzoate + Diphosphate (R05000, EC 2.5.1.39). Catalysed by 4-hydroxybenzoate polyprenyltransferase: ubiA (JVX88_05305).
2-Methoxy-6-all-trans-polyprenyl-1,4-benzoquinol => 5-Methoxy-2-methyl-3-(all-trans-polyprenyl)benzene-1,4-diol. S-Adenosyl-L-methionine + 2-Methoxy-6-all-trans-polyprenyl-1,4-benzoquinol <=> S-Adenosyl-L-homocysteine + 5-Methoxy-2-methyl-3-(all-trans-polyprenyl)benzene-1,4-diol (R09737, EC 2.1.1.201). Catalysed by demethylmenaquinone methyltransferase / 2-methoxy-6-polyprenyl-1,4-benzoquinol methylase: ubiE (JVX88_14325).
Demethylmenaquinol => Menaquinol. Demethylmenaquinol + S-Adenosyl-L-methionine <=> Menaquinol + S-Adenosyl-L-homocysteine (R09736, EC 2.1.1.163). Catalysed by demethylmenaquinone methyltransferase / 2-methoxy-6-polyprenyl-1,4-benzoquinol methylase: ubiE.
Dehypoxanthine futalosine => Cyclic dehypoxanthine futalosine. Dehypoxanthine futalosine + S-Adenosyl-L-methionine <=> Cyclic dehypoxanthine futalosine + 5'-Deoxyadenosine + L-Methionine (R08588, EC 1.21.98.1). Catalysed by cyclic dehypoxanthinyl futalosine synthase: mqnC (JVX88_06785).
3-(4-Hydroxyphenyl)pyruvate => Homogentisate. 3-(4-Hydroxyphenyl)pyruvate + Oxygen <=> Homogentisate + CO2 (R02521, EC 1.13.11.27). Catalysed by 4-hydroxyphenylpyruvate dioxygenase: hppD (JVX88_00835).
2-Polyprenyl-6-methoxy-1,4-benzoquinone + S-Adenosyl-L-methionine <=> 2-Polyprenyl-3-methyl-6-methoxy-1,4-benzoquinone + S-Adenosyl-L-homocysteine (R08774). Catalysed by demethylmenaquinone methyltransferase / 2-methoxy-6-polyprenyl-1,4-benzoquinol methylase: ubiE.

This pathway is Ubiquinone and other terpenoid-quinone biosynthesis - Leptolyngbya sp. 7M.
KEGG pathway lept00130
Class: Metabolism > Metabolism of cofactors and vitamins

Ubiquinone (UQ), also called coenzyme Q, and plastoquinone (PQ) are electron carriers in oxidative phosphorylation and photosynthesis, respectively. The quinoid nucleus of ubiquinone is derived from the shikimate pathway; 4-hydroxybenzoate is directly formed from chorismate in bacteria, while it can be formed from either chorismate or tyrosine in yeast. The following biosynthesis of terpenoid moiety involves reactions of prenylation, decarboxylation, and three hydroxylations alternating with three methylations. The order of these reactions are somewhat different between bacteria and yeast. Phylloquinone (vitamin K1), menaquinone (vitamin K2), and tocopherol (vitamin E) are fat-soluble vitamins. Phylloquinone is a compound present in all photosynthetic plants serving as a cofactor for photosystem I-mediated electron transport. Menaquinone is an obligatory component of the electron-transfer pathway in bacteria.
